Phenylalanine, tyrosine and tryptophan biosynthesis in Shewanella frigidimarina (strain NCIMB 400)
Subsystem of Path2Models BMID000000140549, a genome-scale metabolic model of Shewanella frigidimarina (strain NCIMB 400). It holds 31 reactions and 42 genes.
The model assigns no subsystems; reactions are grouped by the KEGG pathway of their KEGG reaction, so a group may be only a fragment of its pathway. Arrows are two-way because the pipeline did not curate directions.

- H2O + D-glyceraldehyde 3-phosphate + L-tryptophan zwitterion ⇌ L-serine + (1S,2R)-1-C-(indol-3-yl)glycerol 3-phosphate(2-) in the intracellular. L-serine hydro-lyase [adding 1-C-(indol-3-yl)glycerol 3-phosphate; L-tryptophan and glyceraldehyde-3-phosphate-forming] (EC 4.2.1.20), encoded by trpA [Sfri_1424] or trpB [Sfri_1425] or MetaCyc_GIXS_1476_MONOMER or MetaCyc_GIXS_1477_MONOMER. KEGG R02722.
- indole + D-glyceraldehyde 3-phosphate ⇌ (1S,2R)-1-C-(indol-3-yl)glycerol 3-phosphate(2-) in the intracellular. (1S,2R)-1-C-(indol-3-yl)glycerol 3-phosphate D-glyceraldehyde-3-phosphate-lyase (EC 4.1.2.8, 4.2.1.20), encoded by trpA [Sfri_1424] or MetaCyc_GIXS_1476_MONOMER or MetaCyc_GIXS_1477_MONOMER. KEGG R02340.
- H(+) + 1-(2-carboxylatophenylamino)-1-deoxy-D-ribulose 5-phosphate(3-) ⇌ CO(2) + H2O + (1S,2R)-1-C-(indol-3-yl)glycerol 3-phosphate(2-) in the intracellular. 1-(2-Carboxyphenylamino)-1-deoxy-D-ribulose-5-phosphate carboxy-lyase(cyclizing) (EC 4.1.1.48), encoded by trpCF [Sfri_1426] or MetaCyc_GIXS_1478_MONOMER. KEGG R03508.
- H(+) + prephenate ⇌ CO(2) + H2O + keto-phenylpyruvate in the intracellular. prephenate hydro-lyase (decarboxylating; phenylpyruvate-forming) (EC 1.3.1.12, 4.2.1.51, 4.2.1.91), encoded by pheA [Sfri_2913] or MetaCyc_GIXS_3026_MONOMER. KEGG R01373.
- H(+) + L-arogenate(1-) ⇌ CO(2) + H2O + L-phenylalanine in the intracellular. L-arogenate hydro-lyase (decarboxylating; L-phenylalanine-forming) (EC 4.2.1.51, 4.2.1.91), encoded by pheA [Sfri_2913]. KEGG R00691.
- prephenate + NAD(+) ⇌ NADH(2-) + CO(2) + 3-(4-hydroxyphenyl)pyruvate in the intracellular. Prephenate:NAD+ oxidoreductase(decarboxylating) (EC 1.3.1.12, 1.3.1.43, 1.3.1.52), encoded by tyrA [Sfri_2915] or MetaCyc_GIXS_3028_MONOMER. KEGG R01728.
- 2-oxoglutarate + L-tyrosine zwitterion ⇌ 3-(4-hydroxyphenyl)pyruvate + L-glutamate in the intracellular. L-tyrosine:2-oxoglutarate aminotransferase (EC 2.6.1.1, 2.6.1.5, 2.6.1.57, 2.6.1.9), encoded by SFRI_RS10935 [Sfri_2126] or hisC [Sfri_1718] or SFRI_RS10405 [Sfri_2024]. KEGG R00734.
- CO(2) + 3-(4-hydroxyphenyl)pyruvate + NADPH ⇌ NADP(+) + prephenate in the intracellular. Prephenate:NADP+ oxidoreductase(decarboxylating) (EC 1.3.1.13, 1.3.1.43), encoded by tyrA [Sfri_2915]. KEGG R01730.
- H(+) + NADPH + 3-Dehydroshikimate ⇌ NADP(+) + shikimate in the intracellular. Shikimate:NADP+ 3-oxidoreductase (EC 1.1.1.25, 1.1.1.282), encoded by aroE [Sfri_0034] or MetaCyc_GIXS_34_MONOMER. KEGG R02413.
- H(+) + 3-phosphoshikimate + ADP ⇌ ATP + shikimate in the intracellular. ATP:shikimate 3-phosphotransferase (EC 2.7.1.71), encoded by aroK [Sfri_0375] or MetaCyc_GIXS_391_MONOMER. KEGG R02412.
- 3-Dehydroshikimate + pyrroloquinoline quinol(3-) ⇌ pyrroloquinoline quinone + shikimate in the intracellular. Shikimate:pyrroloquinoline-quinone 3-oxidoreductase (EC 1.1.5.8, 1.1.99.25), encoded by aroE [Sfri_0034]. KEGG R02415.
- H(+) + NADH(2-) + 3-Dehydroshikimate ⇌ shikimate + NAD(+) in the intracellular. shikimate:NAD+ 3-oxidoreductase (EC 1.1.1.-, 1.1.1.25, 1.1.1.282), encoded by aroE [Sfri_0034]. KEGG R06847.
- H2O + NAD(+) + L-phenylalanine ⇌ H(+) + NADH(2-) + NH4(+) + keto-phenylpyruvate in the intracellular. L-phenylalanine:NAD+ oxidoreductase (deaminating) (EC 1.4.1.20, 1.4.1.9), encoded by hisC [Sfri_1718] or SFRI_RS10405 [Sfri_2024] or SFRI_RS10935 [Sfri_2126]. KEGG R00688.
- H(+) + anthranilate + H2O + pyruvate ⇌ NH4(+) + chorismate(2-) in the intracellular. chorismate pyruvate-lyase (amino-accepting; anthranilate-forming) (EC 4.1.3.27), encoded by SFRI_RS07320 [Sfri_1428] or SFRI_RS07325 [Sfri_1429]. KEGG R00985.
- chorismate(2-) + phosphate ⇌ 5-O-(1-carboxylatovinyl)-3-phosphonatoshikimate in the intracellular. 5-O-(1-Carboxyvinyl)-3-phosphoshikimate phosphate-lyase (chorismate-forming) (EC 4.2.3.5), encoded by aroC [Sfri_2667] or MetaCyc_GIXS_2764_MONOMER. KEGG R01714.
- 3-phosphoshikimate + phosphoenolpyruvate ⇌ 5-O-(1-carboxylatovinyl)-3-phosphonatoshikimate + phosphate in the intracellular. Phosphoenolpyruvate:3-phosphoshikimate 5-O-(1-carboxyvinyl)-transferase (EC 2.5.1.19), encoded by aroA [Sfri_2125] or MetaCyc_GIXS_2199_MONOMER. KEGG R03460.
- H(+) + anthranilate + pyruvate + L-glutamate ⇌ chorismate(2-) + L-glutamine zwitterion in the intracellular. Chorismate pyruvate-lyase (amino-accepting) (EC 4.1.3.27), encoded by SFRI_RS07320 [Sfri_1428] or SFRI_RS07325 [Sfri_1429] or MetaCyc_GIXS_51_MONOMER or MetaCyc_GIXS_1481_MONOMER or MetaCyc_GIXS_3416_MONOMER. KEGG R00986.
- chorismate(2-) ⇌ prephenate in the intracellular. Chorismate pyruvatemutase (EC 5.4.99.5), encoded by pheA [Sfri_2913] or tyrA [Sfri_2915] or MetaCyc_GIXS_3026_MONOMER. KEGG R01715.
- oxaloacetate + L-arogenate(1-) ⇌ L-aspartate(1-) + prephenate in the intracellular. L-arogenate:2-oxoglutarate aminotransferase (EC 2.6.1.57, 2.6.1.78), encoded by SFRI_RS10405 [Sfri_2024]. KEGG R01731.
- H2O + dioxygen + L-phenylalanine ⇌ NH4(+) + keto-phenylpyruvate + hydrogen peroxide in the intracellular. L-Phenylalanine:oxygen oxidoreductase (deaminating) (EC 1.4.3.2), encoded by hisC [Sfri_1718] or SFRI_RS10405 [Sfri_2024] or SFRI_RS10935 [Sfri_2126]. KEGG R00689.
- H(+) + H2O + dioxygen + L-tyrosine zwitterion ⇌ H(+) + NH4(+) + 3-(4-hydroxyphenyl)pyruvate + hydrogen peroxide in the intracellular. L-Tyrosine:oxygen oxidoreductase (deaminating) (EC 1.4.3.2), encoded by hisC [Sfri_1718] or SFRI_RS10405 [Sfri_2024] or SFRI_RS10935 [Sfri_2126]. KEGG R00729.
- pyruvate + L-tyrosine zwitterion ⇌ 3-(4-hydroxyphenyl)pyruvate + L-alanine zwitterion in the intracellular. L-tyrosine:pyruvate aminotransferase (EC 2.6.1.58), encoded by hisC [Sfri_1718] or SFRI_RS10405 [Sfri_2024] or SFRI_RS10935 [Sfri_2126]. KEGG R09254.
- pyruvate + L-phenylalanine ⇌ keto-phenylpyruvate + L-alanine zwitterion in the intracellular. L-phenylalanine:pyruvate aminotransferase (EC 2.6.1.58), encoded by hisC [Sfri_1718] or SFRI_RS10405 [Sfri_2024] or SFRI_RS10935 [Sfri_2126]. KEGG R00692.
- 2-oxoglutarate + L-phenylalanine ⇌ keto-phenylpyruvate + L-glutamate in the intracellular. L-Phenylalanine:2-oxoglutarate aminotransferase (EC 2.6.1.1, 2.6.1.24, 2.6.1.42, 2.6.1.5, 2.6.1.57, 2.6.1.58, 2.6.1.60, 2.6.1.7, 2.6.1.9), encoded by SFRI_RS10405 [Sfri_2024] or hisC [Sfri_1718] or SFRI_RS10935 [Sfri_2126] or MetaCyc_GIXS_2096_MONOMER or MetaCyc_GIXS_2200_MONOMER. KEGG R00694.
- 5,6,7,8-tetrahydrobiopterin + dioxygen + L-phenylalanine ⇌ H2O + D-erythro-7,8-dihydrobiopterin + L-tyrosine zwitterion in the intracellular. L-Phenylalanine,tetrahydrobiopterin:oxygen oxidoreductase (4-hydroxylating) (EC 1.14.16.1), encoded by phhA [Sfri_1328]. KEGG R01795.
- H2O + L-tryptophan zwitterion ⇌ indole + L-serine in the intracellular. L-serine hydro-lyase (adding indole; L-tryptophan-forming) (EC 4.2.1.122, 4.2.1.20), encoded by trpB [Sfri_1425] or trpA [Sfri_1424] or MetaCyc_GIXS_1476_MONOMER or MetaCyc_GIXS_1477_MONOMER. KEGG R00674.
- H2O + D-erythrose 4-phosphate(2-) + phosphoenolpyruvate ⇌ 7-phospho-2-dehydro-3-deoxy-D-arabino-heptonate + phosphate in the intracellular. Phosphoenolpyruvate:D-erythrose-4-phosphate C-(1-carboxyvinyl)transferase (phosphate hydrolysing, 2-carboxy-2-oxoethyl-forming) (EC 2.5.1.54, 4.1.2.15), encoded by aroG [Sfri_0628] or SFRI_RS11840 [Sfri_2299] or SFRI_RS15075 [Sfri_2916] or MetaCyc_GIXS_652_MONOMER or MetaCyc_GIXS_2382_MONOMER or MetaCyc_GIXS_3029_MONOMER. KEGG R01826.
- (-)-3-dehydroquinate + phosphate ⇌ 7-phospho-2-dehydro-3-deoxy-D-arabino-heptonate in the intracellular. 2-Dehydro-3-deoxy-D-arabino-heptonate 7-phosphate phosphate-lyase (cyclyzing) (EC 4.2.3.4, 4.6.1.3), encoded by aroB [Sfri_0376] or MetaCyc_GIXS_392_MONOMER. KEGG R03083.
- anthranilate + 5-phosphoribosyl diphosphate ⇌ diphosphate(3-) + N-(5-phosphonato-beta-D-ribosyl)anthranilate in the intracellular. N-(5-Phospho-D-ribosyl)anthranilate:pyrophosphate phosphoribosyl-transferase (EC 2.4.2.18), encoded by trpD [Sfri_1427] or MetaCyc_GIXS_1480_MONOMER or MetaCyc_GIXS_1479_MONOMER. KEGG R01073.
- N-(5-phosphonato-beta-D-ribosyl)anthranilate ⇌ 1-(2-carboxylatophenylamino)-1-deoxy-D-ribulose 5-phosphate(3-) in the intracellular. N-(5-Phospho-beta-D-ribosyl)anthranilate ketol-isomerase (EC 5.3.1.24), encoded by trpCF [Sfri_1426] or MetaCyc_GIXS_1478_MONOMER. KEGG R03509.
- H2O + 3-Dehydroshikimate ⇌ (-)-3-dehydroquinate in the intracellular. 3-Dehydroquinate hydro-lyase (EC 4.2.1.10), encoded by aroQ [Sfri_3593] or MetaCyc_GIXS_3710_MONOMER. KEGG R03084.